Ubiquinone and other terpenoid-quinone biosynthesis in Enterococcus faecium 9830091 5
Subsystem of AGORA2 Enterococcus faecium 9830091 5, a genome-scale metabolic model of Enterococcus faecium 9830091 5, version 2.01. It holds 19 reactions and 2 genes.

1. isochorismate synthase (ICHORS), EC 5.4.99.6
   chorismate <=> Isochorismate  (cytosol)

2. 2 succinyl 6 hydroxy 2 4 cyclohexadiene 1 carboxylate synthase (2S6HCC), EC 4.2.99.20, 2.2.1.9
   2-Oxoglutarate + H+ + Isochorismate <=> 2-Succinyl-6-hydroxy-2,4-cyclohexadiene-1-carboxylate + CO2 + Pyruvate  (cytosol)

3. O-succinylbenzoate-CoA synthase (SUCBZS), EC 4.2.1.-
   2-Succinyl-6-hydroxy-2,4-cyclohexadiene-1-carboxylate => H2O + o-Succinylbenzoate  (cytosol)

4. o-succinylbenzoate-CoA ligase (SUCBZL), EC 6.2.1.26
   ATP + CoA + o-Succinylbenzoate => AMP + Diphosphate + O-Succinylbenzoyl-CoA  (cytosol)

5. 1,4-dihydroxy-2-naphthoyl-CoA synthase (DHNAS)
   H+ + O-Succinylbenzoyl-CoA => 1,4-Dihydroxy-2-naphthoyl-CoA + H2O  (cytosol)

6. 1,4-dihydroxy-2-naphthoyl-CoA hydrolase (NCOAH)
   1,4-Dihydroxy-2-naphthoyl-CoA + H2O => CoA + 1,4-Dihydroxy-2-naphthoate + H+  (cytosol)

7. 1,4-dihydroxy-2-naphthoate octaprenyltransferase (DHNAOT)
   1,4-Dihydroxy-2-naphthoate + all-trans-Octaprenyl diphosphate => 2-Demethylmenaquinone 8 + CO2 + H+ + Diphosphate  (cytosol)
   Genes: 1157433.3.448.peg

8. S-adenosylmethione:2-demthylmenaquinone methyltransferase (menaquinone 8) (AMMQT8r)
   2-Demethylmenaquinone 8 + S-Adenosyl-L-methionine <=> S-Adenosyl-L-homocysteine + H+ + Menaquinone 8  (cytosol)

9. S-adenosylmethione,2-demthylmenaquinone methyltransferase (menaquinone 7) (AMMQT72)
   S-Adenosyl-L-homocysteine + Menaquinol 7 + NADP+ => 2-Demethylmenaquinone 7 + S-Adenosyl-L-methionine + NADPH  (cytosol)

10. 1,4-dihydroxy-2-naphthoate polyprenyltransferase (DHNAOT7), EC 2.5.1.74
   2-Demethylmenaquinone 7 + CO2 + NADH + Diphosphate => 1,4-Dihydroxy-2-naphthoate + all-trans-Heptaprenyl diphosphate + NAD+  (cytosol)

11. 1,4-dihydroxy-2-naphthoate octaprenyltransferase (DHNAOT4), EC 2.5.1.74
   1,4-Dihydroxy-2-naphthoate + H+ + all-trans-Octaprenyl diphosphate => 2-Demethylmenaquinol 8 + CO2 + Diphosphate  (cytosol)

12. S-adenosylmethione:2-demthylmenaquinole methyltransferase (menaquinone 8) (AMMQLT8), EC 2.1.1.163
   2-Demethylmenaquinol 8 + S-Adenosyl-L-methionine => S-Adenosyl-L-homocysteine + H+ + Menaquinol 8  (cytosol)

13. 3-Dimethylubiquinonol 3-methyltransferase (DMQMT), EC 2.1.1.64
   2-Octaprenyl-3-methyl-5-hydroxy-6-methoxy-1,4-benzoquinol + S-Adenosyl-L-methionine => S-Adenosyl-L-homocysteine + H+ + Ubiquinol-8  (cytosol)

14. 2-Octaprenyl-6-methoxy-benzoquinol methylase (OMBZLM), EC 2.1.1.201
   2-Octaprenyl-6-methoxy-1,4-benzoquinol + S-Adenosyl-L-methionine => 2-Octaprenyl-3-methyl-6-methoxy- 1,4-benzoquinol + S-Adenosyl-L-homocysteine + H+  (cytosol)

15. 2-Octaprenyl-3-methyl-6-methoxy-1,4-benzoquinol hydroxylase (anaerobic) (OMMBLHX3), EC 1.14.13.-
   2-Octaprenyl-3-methyl-6-methoxy- 1,4-benzoquinol + 2 ATP + 3 H2O + NAD+ => 2-Octaprenyl-3-methyl-5-hydroxy-6-methoxy-1,4-benzoquinol + 2 ADP + 3 H+ + NADH + 2 phosphate  (cytosol)

16. naphthoate synthase (NPHS), EC 4.1.3.36
   O-Succinylbenzoyl-CoA => CoA + 1,4-Dihydroxy-2-naphthoate  (cytosol)

17. 2-octaprenyl-6-methoxyphenol hydroxylase (anaerobic) (OMPHHX3), EC 1.14.13.-
   2-Octaprenyl-6-methoxyphenol + 2 ATP + 3 H2O + NAD+ => 2-Octaprenyl-6-methoxy-1,4-benzoquinol + 2 ADP + 3 H+ + NADH + 2 phosphate  (cytosol)

18. Octaprenyl-hydroxybenzoate decarboxylase (OPHBDC), EC 4.1.1.-
   3-Octaprenyl-4-hydroxybenzoate + H+ => 2-Octaprenylphenol + CO2  (cytosol)
   Genes: 1157433.3.405_6.peg

19. 2-Octaprenylphenol hydroxylase (anaerobic) (OPHHX3)
   2-Octaprenylphenol + 2 ATP + 3 H2O + NAD+ => 2-Octaprenyl-6-hydroxyphenol + 2 ADP + 3 H+ + NADH + 2 phosphate  (cytosol)